ec042 (PaulineGHG/aucomana), a genome-scale metabolic model of an organism or community that the file does not name: subsystems with one or two reactions (part 5 of 7)

- NAD+ + H2O → AMP + β-nicotinamide D-ribonucleotide + 2 H+ in the cytosol. NADH pyrophosphatase, encoded by EC042_4363.
- β-nicotinamide D-ribonucleotide + H2O → 1-(β-D ribofuranosyl)nicotinamide + phosphate in the cytosol. protein UshA precursor [includes: UDP-sugar hydrolase; 5'-nucleotidase], encoded by (EC042_2532) or (EC042_0520) or (EC042_2938) or (EC042_4870) or (EC042_4316).
Subsystem: NAD salvage pathway III (to nicotinamide riboside)

- nicotinamide + H2O → ammonium + nicotinate in the cytosol. pyrazinamidase/nicotinamidase, encoded by (EC042_1934) or (EC042_1086).
Subsystem: aldoxime degradation

- H+ + nitrate + NADPH → nitrite + NADP+ + H2O in the cytosol. periplasmic nitrate reductase, encoded by (EC042_1596) or (EC042_1595) or (EC042_1597) or (EC042_1283) or (EC042_1282) or (EC042_1594) or (EC042_1285) or (EC042_2447) or (EC042_1284) or (EC042_2443) or (EC042_2445) or (EC042_2444) or (EC042_2446) or (EC042_2448).
- nitrite + 3 NAD(P)H + 5 H+ → ammonium + 3 NAD(P)+ + 2 H2O in the cytosol. nitrite reductase, encoded by (EC042_3628) or (EC042_3627).
Subsystem: nitrate reduction V (assimilatory)

- nitrite + a reduced c-type cytochrome + 2 H+ → nitric oxide + H2O + an oxidized c-type cytochrome in the cytosol. NITRITE-REDUCTASE-CYTOCHROME-RXN, encoded by EC042_3305.
Subsystem: ammonia oxidation II (anaerobic)

- nitrite + a reduced c-type cytochrome + 2 H+ → nitric oxide + H2O + an oxidized c-type cytochrome in the cytosol. NITRITE-REDUCTASE-CYTOCHROME-RXN, encoded by EC042_3305.
Subsystem: nitrate reduction VII (denitrification)

- nitrite + a reduced c-type cytochrome + 2 H+ → nitric oxide + H2O + an oxidized c-type cytochrome in the cytosol. NITRITE-REDUCTASE-CYTOCHROME-RXN, encoded by EC042_3305.
Subsystem: nitrifier denitrification

- nitrite + a reduced c-type cytochrome + 2 H+ → nitric oxide + H2O + an oxidized c-type cytochrome in the cytosol. NITRITE-REDUCTASE-CYTOCHROME-RXN, encoded by EC042_3305.
Subsystem: nitrite-dependent anaerobic methane oxidation

- 8 a reduced ferredoxin [iron-sulfur] cluster + N2 + 16 ATP + 16 H2O → 2 ammonium + 16 ADP + 16 phosphate + 6 H+ + 8 an oxidized ferredoxin [iron-sulfur] cluster + H2 in the cytosol. NITROGENASE-RXN, encoded by EC042_2345.
Subsystem: nitrogen fixation I (ferredoxin)

- ATP + 4-amino-2-methyl-5-pyrimidinemethanol → H+ + ADP + 4-amino-2-methyl-5-(phosphooxymethyl)pyrimidine in the cytosol. ATP:4-amino-5-hydroxymethyl-2-methylpyrimidine 5-phosphotransferase, encoded by (EC042_2627) or (EC042_2335).
- 4-amino-2-methyl-5-(phosphooxymethyl)pyrimidine + ATP → 4-amino-2-methyl-5-(diphosphooxymethyl)pyrimidine + ADP in the cytosol. phosphomethylpyrimidine kinase, encoded by EC042_2335.
Subsystem: hydroxymethylpyrimidine salvage

- L-ornithine + carbamoyl phosphate ⇌ H+ + L-citrulline + phosphate in the cytosol. putative aspartate/ornithine carbamoyltransferase, encoded by (EC042_4729) or (EC042_3081).
Subsystem: L-ornithine degradation II (Stickland reaction)

- H+ + L-ornithine → CO2 + putrescine in the cytosol. ornithine decarboxylase, constitutive, encoded by (EC042_0184) or (EC042_3172).
Subsystem: putrescine biosynthesis III

- H+ + L-ornithine → CO2 + putrescine in the cytosol. ornithine decarboxylase, constitutive, encoded by (EC042_0184) or (EC042_3172).
- 4-aminobutanal ⇌ 1-pyrroline + H2O in the cytosol. rxn05118, no gene assigned.
Subsystem: superpathway of ornithine degradation

- L-ornithine + 2-oxoglutarate ⇌ L-glutamate + L-glutamate-5-semialdehyde in the cytosol. Ornithine--oxo-glutarate aminotransferase, encoded by EC042_3366.
- L-glutamate-5-semialdehyde + H2O + NAD+ → L-glutamate + NADH + 2 H+ in the cytosol. bifunctional protein PutA [includes: proline dehydrogenase; delta-1-pyrroline-5-carboxylate dehydrogenase], encoded by EC042_1089.
Subsystem: L-arginine degradation I (arginase pathway)

- oxaloacetate + H+ → pyruvate + CO2 in the cytosol. NADP-dependent malic enzyme, encoded by (EC042_1612) or (EC042_2662) or (EC042_2017).
Subsystem: syringate degradation

- 2-hydroxy-4-oxobutane-1,2,4-tricarboxylate ⇌ pyruvate + oxaloacetate in the cytosol. 4-Hydroxy-4-carboxymethyl-2-oxoglutarate pyruvate-lyase, encoded by EC042_3404.
- oxaloacetate + H+ → pyruvate + CO2 in the cytosol. NADP-dependent malic enzyme, encoded by (EC042_1612) or (EC042_2662) or (EC042_2017).
Subsystem: methylgallate degradation

- 2-hydroxy-4-oxobutane-1,2,4-tricarboxylate ⇌ pyruvate + oxaloacetate in the cytosol. 4-Hydroxy-4-carboxymethyl-2-oxoglutarate pyruvate-lyase, encoded by EC042_3404.
- oxaloacetate + H+ → pyruvate + CO2 in the cytosol. NADP-dependent malic enzyme, encoded by (EC042_1612) or (EC042_2662) or (EC042_2017).
Subsystem: protocatechuate degradation I (meta-cleavage pathway)

- chorismate + L-glutamine ⇌ 4-amino-4-deoxychorismate + L-glutamate in the cytosol. para-aminobenzoate synthase component I, encoded by (EC042_3623) or (EC042_1977) or (EC042_3701).
Subsystem: chloramphenicol biosynthesis

- (R)-pantothenate + ATP → H+ + (R)-4'-phosphopantothenate + ADP in the cytosol. pantothenate kinase, encoded by (EC042_3137) or (EC042_4346).
Subsystem: phosphopantothenate biosynthesis II

- (R)-pantothenate + ATP → H+ + (R)-4'-phosphopantothenate + ADP in the cytosol. pantothenate kinase, encoded by (EC042_3137) or (EC042_4346).
Subsystem: superpathway of coenzyme A biosynthesis III (mammals)

- phosphoenolpyruvate + hydrogencarbonate → phosphate + oxaloacetate in the cytosol. phosphoenolpyruvate carboxylase, encoded by EC042_4331.
- hydrogencarbonate + H+ ⇌ CO2 + H2O in the cytosol. carbonic anhydrase, encoded by (EC042_0125) or (EC042_0037) or (EC042_1263) or (EC042_0376).
Subsystem: CO2 fixation into oxaloacetate (anaplerotic)

- phosphoenolpyruvate + hydrogencarbonate → phosphate + oxaloacetate in the cytosol. phosphoenolpyruvate carboxylase, encoded by EC042_4331.
Subsystem: Methanobacterium thermoautotrophicum biosynthetic metabolism

- D-glucopyranose 6-phosphate ⇌ β-D-fructofuranose 6-phosphate in the cytosol. glucose-6-phosphate isomerase, encoded by EC042_4395.
Subsystem: sucrose biosynthesis III

- D-glucopyranose 6-phosphate ⇌ β-D-fructofuranose 6-phosphate in the cytosol. glucose-6-phosphate isomerase, encoded by EC042_4395.
Subsystem: D-sorbitol biosynthesis I

- α-D-glucopyranose 1-phosphate ⇌ D-glucopyranose 6-phosphate in the cytosol. phosphoglucomutase, encoded by EC042_0716.
- D-glucopyranose 6-phosphate ⇌ β-D-fructofuranose 6-phosphate in the cytosol. glucose-6-phosphate isomerase, encoded by EC042_4395.
Subsystem: chitin biosynthesis

- 3-phospho-D-glycerate + NAD+ ⇌ H+ + 3-phosphooxypyruvate + NADH in the cytosol. D-3-phosphoglycerate dehydrogenase, encoded by (EC042_3859) or (EC042_1098) or (EC042_3123).
- O-phospho-L-serine + 2-oxoglutarate ⇌ L-glutamate + 3-phosphooxypyruvate in the cytosol. phosphoserine aminotransferase, encoded by (EC042_0977) or (EC042_0997).
Subsystem: L-cysteine biosynthesis IX (Trichomonas vaginalis)

- a CDP-diacylglycerol + sn-glycerol 3-phosphate → 1-(3-sn-phosphatidyl)-sn-glycerol 3-phosphate + H+ + CMP in the cytosol. CDP-diacylglycerol--glycerol-3-phosphate 3-phosphatidyltransferase, encoded by (EC042_1534) or (EC042_1923) or (EC042_2073).
- 1-(3-sn-phosphatidyl)-sn-glycerol 3-phosphate + H2O → an L-1-phosphatidyl-sn-glycerol + phosphate in the cytosol. phosphatidylglycerophosphatase A, encoded by (EC042_0453) or (EC042_1403) or (EC042_2407).
Subsystem: phosphatidylglycerol biosynthesis II (non-plastidic)

- a CDP-diacylglycerol + sn-glycerol 3-phosphate → 1-(3-sn-phosphatidyl)-sn-glycerol 3-phosphate + H+ + CMP in the cytosol. CDP-diacylglycerol--glycerol-3-phosphate 3-phosphatidyltransferase, encoded by (EC042_1534) or (EC042_1923) or (EC042_2073).
- 1-(3-sn-phosphatidyl)-sn-glycerol 3-phosphate + H2O → an L-1-phosphatidyl-sn-glycerol + phosphate in the cytosol. phosphatidylglycerophosphatase A, encoded by (EC042_0453) or (EC042_1403) or (EC042_2407).
Subsystem: cardiolipin biosynthesis II

- a CDP-diacylglycerol + sn-glycerol 3-phosphate → 1-(3-sn-phosphatidyl)-sn-glycerol 3-phosphate + H+ + CMP in the cytosol. CDP-diacylglycerol--glycerol-3-phosphate 3-phosphatidyltransferase, encoded by (EC042_1534) or (EC042_1923) or (EC042_2073).
- 1-(3-sn-phosphatidyl)-sn-glycerol 3-phosphate + H2O → an L-1-phosphatidyl-sn-glycerol + phosphate in the cytosol. phosphatidylglycerophosphatase A, encoded by (EC042_0453) or (EC042_1403) or (EC042_2407).
Subsystem: cardiolipin biosynthesis III

- a CDP-diacylglycerol + sn-glycerol 3-phosphate → 1-(3-sn-phosphatidyl)-sn-glycerol 3-phosphate + H+ + CMP in the cytosol. CDP-diacylglycerol--glycerol-3-phosphate 3-phosphatidyltransferase, encoded by (EC042_1534) or (EC042_1923) or (EC042_2073).
- 1-(3-sn-phosphatidyl)-sn-glycerol 3-phosphate + H2O → an L-1-phosphatidyl-sn-glycerol + phosphate in the cytosol. phosphatidylglycerophosphatase A, encoded by (EC042_0453) or (EC042_1403) or (EC042_2407).
Subsystem: phosphatidylglycerol biosynthesis I (plastidic)

- phosphate + acetyl-CoA ⇌ acetyl phosphate + coenzyme A in the cytosol. phosphate acetyltransferase, encoded by (EC042_2538) or (EC042_2662) or (EC042_2657) or (EC042_2743).
Subsystem: sulfoacetaldehyde degradation I

- phosphate + acetyl-CoA ⇌ acetyl phosphate + coenzyme A in the cytosol. phosphate acetyltransferase, encoded by (EC042_2538) or (EC042_2662) or (EC042_2657) or (EC042_2743).
Subsystem: sulfolactate degradation II

- a CDP-diacylglycerol + L-serine → CMP + a 3-sn-phosphatidyl-L-serine + H+ in the cytosol. CDP-diacylglycerol-serine O-phosphatidyltransferase, encoded by EC042_2791.
- a 3-sn-phosphatidyl-L-serine + H+ → an L-1-phosphatidylethanolamine + CO2 in the cytosol. phosphatidylserine decarboxylase proenzyme, encoded by EC042_4635.
Subsystem: phosphatidylethanolamine biosynthesis I

- a CDP-diacylglycerol + L-serine → CMP + a 3-sn-phosphatidyl-L-serine + H+ in the cytosol. CDP-diacylglycerol-serine O-phosphatidyltransferase, encoded by EC042_2791.
Subsystem: superpathway of phospholipid biosynthesis II (plants)

- a 1-phosphatidyl-1D-myo-inositol 4,5-bisphosphate + H2O → a 1-phosphatidyl-1D-myo-inositol 4-phosphate + phosphate in the cytosol. IP3 phosphatase, encoded by EC042_2621.
Subsystem: 3-phosphoinositide degradation

- α-D-glucopyranose 1-phosphate ⇌ D-glucopyranose 6-phosphate in the cytosol. phosphoglucomutase, encoded by EC042_0716.
Subsystem: CDP-6-deoxy-D-gulose biosynthesis

- α-D-glucopyranose 1-phosphate ⇌ D-glucopyranose 6-phosphate in the cytosol. phosphoglucomutase, encoded by EC042_0716.
- a maltodextrin + D-glucopyranose ⇌ a maltodextrin + maltose in the cytosol. 4-α-glucosyltransferase, encoded by EC042_3677.
Subsystem: starch degradation V

- a phosphatidylcholine + H2O → a 2-acyl-sn-glycero-3-phosphocholine + a fatty acid + H+ in the cytosol. phosphatidylcholine 1-acylhydrolase, encoded by EC042_4201.
- a phosphatidylcholine + H2O → a 1-acyl-sn-glycero-3-phosphocholine + a fatty acid + H+ in the cytosol. Lecithinase A, encoded by (EC042_4874) or (EC042_1289) or (EC042_4201).
Subsystem: phospholipases

- H+ + prephenate ⇌ 3-phenyl-2-oxopropanoate + H2O + CO2 in the cytosol. P-protein [includes: chorismate mutase; prephenate dehydratase], encoded by (EC042_2800) or (EC042_2799).
- L-tyrosine + 3-phenyl-2-oxopropanoate ⇌ 3-(4-hydroxyphenyl)pyruvate + L-phenylalanine in the cytosol. aromatic-amino-acid aminotransferase, encoded by EC042_4422.
Subsystem: L-phenylalanine biosynthesis III (cytosolic, plants)

- prephenate + NAD+ → 3-(4-hydroxyphenyl)pyruvate + CO2 + NADH in the cytosol. T-protein [includes: chorismate mutase; prephenate dehydrogenase], encoded by EC042_2800.
Subsystem: 3-dimethylallyl-4-hydroxybenzoate biosynthesis

- an oxidized glutaredoxin + 2 glutathione → glutathione disulfide + a glutaredoxin dithiol in the cytosol. glutaredoxin reductase (glutathione), no gene assigned.
- a protein with a disulfide bond + a glutaredoxin dithiol → a protein with reduced L-cysteine residues + an oxidized glutaredoxin in the cytosol. glutaredoxin 2, encoded by (EC042_3920) or (EC042_1131) or (EC042_0940) or (EC042_1234).
Subsystem: glutathione-glutaredoxin redox reactions

- coenzyme A + propanoate + ATP → propanoyl-CoA + diphosphate + AMP in the cytosol. propionate--coA ligase, encoded by EC042_0371.
Subsystem: beta-alanine biosynthesis II

- propanoate + ATP ⇌ propanoyl phosphate + ADP in the cytosol. Acetate kinase, encoded by (EC042_2537) or (EC042_3407) or (EC042_2016).
Subsystem: (S)-propane-1,2-diol degradation

- ATP + D-ribose 5-phosphate ⇌ H+ + AMP + 5-phospho-α-D-ribose 1-diphosphate in the cytosol. ribose-phosphate pyrophosphokinase, encoded by EC042_1264.
Subsystem: PRPP biosynthesis

- 4-amino-2-methyl-5-(phosphooxymethyl)pyrimidine + ATP → 4-amino-2-methyl-5-(diphosphooxymethyl)pyrimidine + ADP in the cytosol. phosphomethylpyrimidine kinase, encoded by EC042_2335.
Subsystem: 4-amino-2-methyl-5-diphosphomethylpyrimidine biosynthesis

- 2 an oxidized ferredoxin [iron-sulfur] cluster + pyruvate + coenzyme A ⇌ acetyl-CoA + CO2 + 2 a reduced ferredoxin [iron-sulfur] cluster + H+ in the cytosol. pyruvate oxidoreductase, encoded by EC042_1068.
Subsystem: PWY-8275

- 2 an oxidized ferredoxin [iron-sulfur] cluster + pyruvate + coenzyme A ⇌ acetyl-CoA + CO2 + 2 a reduced ferredoxin [iron-sulfur] cluster + H+ in the cytosol. pyruvate oxidoreductase, encoded by EC042_1068.
Subsystem: pyruvate fermentation to acetate I

- 2 an oxidized ferredoxin [iron-sulfur] cluster + pyruvate + coenzyme A ⇌ acetyl-CoA + CO2 + 2 a reduced ferredoxin [iron-sulfur] cluster + H+ in the cytosol. pyruvate oxidoreductase, encoded by EC042_1068.
- succinate + coenzyme A + ATP ⇌ succinyl-CoA + ADP + phosphate in the cytosol. succinyl-CoA synthetase beta chain, encoded by (EC042_0745) or (EC042_0746).
Subsystem: pyruvate fermentation to acetate VI

- 2 an oxidized ferredoxin [iron-sulfur] cluster + pyruvate + coenzyme A ⇌ acetyl-CoA + CO2 + 2 a reduced ferredoxin [iron-sulfur] cluster + H+ in the cytosol. pyruvate oxidoreductase, encoded by EC042_1068.
Subsystem: PWY-8189

- 2 an oxidized ferredoxin [iron-sulfur] cluster + pyruvate + coenzyme A ⇌ acetyl-CoA + CO2 + 2 a reduced ferredoxin [iron-sulfur] cluster + H+ in the cytosol. pyruvate oxidoreductase, encoded by EC042_1068.
- formate + acetyl-CoA ⇌ pyruvate + coenzyme A in the cytosol. formate acetyltransferase 1, encoded by (EC042_3406) or (EC042_0993) or (EC042_2785) or (EC042_0912) or (EC042_4326).
Subsystem: reductive monocarboxylic acid cycle

- 2 an oxidized ferredoxin [iron-sulfur] cluster + pyruvate + coenzyme A ⇌ acetyl-CoA + CO2 + 2 a reduced ferredoxin [iron-sulfur] cluster + H+ in the cytosol. pyruvate oxidoreductase, encoded by EC042_1068.
Subsystem: pyruvate fermentation to acetate VII

- pyruvate + coenzyme A + NAD+ → acetyl-CoA + CO2 + NADH in the cytosol. dihydrolipoamide acetyltransferase component (E2) of pyruvate dehydrogenase, encoded by (EC042_0963) or (EC042_0114) or (EC042_0113).
Subsystem: superpathway of glycolysis, pyruvate dehydrogenase, TCA, and glyoxylate bypass

- pyruvate + coenzyme A + NAD+ → acetyl-CoA + CO2 + NADH in the cytosol. dihydrolipoamide acetyltransferase component (E2) of pyruvate dehydrogenase, encoded by (EC042_0963) or (EC042_0114) or (EC042_0113).
- succinate + coenzyme A + ATP ⇌ succinyl-CoA + ADP + phosphate in the cytosol. succinyl-CoA synthetase beta chain, encoded by (EC042_0745) or (EC042_0746).
Subsystem: pyruvate fermentation to acetate V

- queuine + a guanine34 in tRNA → a queuosine34 in tRNA + guanine in the cytosol. queuine tRNA-ribosyltransferase, encoded by EC042_0439.
Subsystem: queuosine biosynthesis II (queuine salvage)

- hexulose 6-phosphate ⇌ D-ribulose 5-phosphate + formaldehyde in the cytosol. D-arabino-3-Hexulose 6-phosphate formaldehyde-lyase, encoded by EC042_3887.
Subsystem: pentose phosphate pathway (oxidative branch) II

- butanoyl-CoA + acetate ⇌ butanoate + acetyl-CoA in the cytosol. acetate CoA-transferase, encoded by (EC042_1861) or (EC042_2463) or (EC042_2462).
Subsystem: succinate fermentation to butanoate

- L-methionine + a 2-oxo carboxylate ⇌ 4-(methylsulfanyl)-2-oxobutanoate + a proteinogenic amino acid in the cytosol. L-methionine:2-oxo-acid aminotransferase, encoded by EC042_0639.
Subsystem: dimethylsulfoniopropanoate biosynthesis III (algae and phytoplankton)

- L-methionine + a 2-oxo carboxylate ⇌ 4-(methylsulfanyl)-2-oxobutanoate + a proteinogenic amino acid in the cytosol. L-methionine:2-oxo-acid aminotransferase, encoded by EC042_0639.
Subsystem: L-homomethionine biosynthesis

- NAD(P)H + keto-L-sorbose 1-phosphate + H+ ⇌ NAD(P)+ + D-sorbitol 6-phosphate in the cytosol. putative L-sorbose 1-phosphate reductase, encoded by (EC042_4384) or (EC042_3140).
- D-sorbitol 6-phosphate + NAD+ ⇌ keto-D-fructose 6-phosphate + NADH + H+ in the cytosol. sorbitol-6-phosphate 2-dehydrogenase (glucitol-6-phosphate dehydrogenase), encoded by (EC042_2898) or (EC042_4389).
Subsystem: L-sorbose degradation

- acrylamide + H2O → ammonium + acrylate in the cytosol. Acrylamidase, encoded by (EC042_0661) or (EC042_4666) or (EC042_3328).
Subsystem: acrylonitrile degradation I

- a menaquinol + fumarate ⇌ a menaquinone + succinate in the cytosol. fumarate reductase, encoded by (EC042_4630) or (EC042_4627) or (EC042_4628) or (EC042_4629).
- a menaquinone [cytosol] + 2 H+ [cytosol] + H2 [extracellular] ⇌ a menaquinol [cytosol] + 2 H+ [extracellular]. hydrogen:menaquinone oxidoreductase, encoded by (EC042_1059) or (EC042_3285) or (EC042_3286) or (EC042_3284) or (EC042_3287) or (EC042_1838) or (EC042_1548) or (EC042_1125) or (EC042_1057) or (EC042_1058) or (EC042_3280) or (EC042_3282).
Subsystem: hydrogen to fumarate electron transfer

- a menaquinol + fumarate ⇌ a menaquinone + succinate in the cytosol. fumarate reductase, encoded by (EC042_4630) or (EC042_4627) or (EC042_4628) or (EC042_4629).
Subsystem: NADH to fumarate electron transfer

- a menaquinol + fumarate ⇌ a menaquinone + succinate in the cytosol. fumarate reductase, encoded by (EC042_4630) or (EC042_4627) or (EC042_4628) or (EC042_4629).
- a menaquinone + sn-glycerol 3-phosphate → a menaquinol + glycerone phosphate in the cytosol. anaerobic glycerol-3-phosphate dehydrogenase, encoded by (EC042_2486) or (EC042_2485) or (EC042_2484) or (EC042_3686).
Subsystem: glycerol-3-phosphate to fumarate electron transfer

- riboflavin + ATP → FMN + ADP + H+ in the cytosol. riboflavin biosynthesis protein [includes: riboflavin kinase; FMN adenylyltransferase], encoded by EC042_0027.
Subsystem: roseoflavin biosynthesis

- D-ribofuranose + ATP → D-ribofuranose 5-phosphate + ADP + H+ in the cytosol. ribokinase, encoded by (EC042_4755 and EC042_4139) or (EC042_2393).
Subsystem: ribose phosphorylation

- putrescine + acetyl-CoA → N-acetylputrescine + coenzyme A + H+ in the cytosol. spermidine N1-acetyltransferase, encoded by EC042_1731.
Subsystem: putrescine degradation III

- O-ureido-L-homoserine + L-aspartate + ATP → H+ + canavaninosuccinate + AMP + diphosphate in the cytosol. argininosuccinate synthetase, encoded by EC042_3463.
- canavaninosuccinate → L-canavanine + fumarate in the cytosol. argininosuccinate lyase, encoded by (EC042_4335) or (EC042_4393).
Subsystem: canavanine biosynthesis

- succinyl-CoA + 4-methyl-3-oxoadipate → succinate + 4-methyl-3-oxoadipyl-CoA in the cytosol. RXN-10085, encoded by EC042_2462.
Subsystem: 4-methylcatechol degradation (ortho cleavage)

- (3E)-5-chloro-2-oxopent-3-enoate + H2O → 5-chloro-4-hydroxy-2-oxopentanoate in the cytosol. 2-keto-4-pentenoate hydratase, encoded by EC042_0387.
Subsystem: 4-chloronitrobenzene degradation

- L-phenylalanine + 2-oxoglutarate ⇌ 3-phenyl-2-oxopropanoate + L-glutamate in the cytosol. putative fatty acid binding protein, encoded by (EC042_1019) or (EC042_4422) or (EC042_2598) or (EC042_1567) or (EC042_2531) or (EC042_0995).
- 2-phenylethanol + NAD+ ⇌ H+ + phenylacetaldehyde + NADH in the cytosol. Phenylethylalcohol:NAD+ oxidoreductase, encoded by (EC042_1294) or (EC042_3900) or (EC042_1611) or (EC042_0393).
Subsystem: L-phenylalanine degradation III

- L-phenylalanine + 2-oxoglutarate ⇌ 3-phenyl-2-oxopropanoate + L-glutamate in the cytosol. putative fatty acid binding protein, encoded by (EC042_1019) or (EC042_4422) or (EC042_2598) or (EC042_1567) or (EC042_2531) or (EC042_0995).
Subsystem: L-phenylalanine degradation II (anaerobic)

- L-phenylalanine + 2-oxoglutarate ⇌ 3-phenyl-2-oxopropanoate + L-glutamate in the cytosol. putative fatty acid binding protein, encoded by (EC042_1019) or (EC042_4422) or (EC042_2598) or (EC042_1567) or (EC042_2531) or (EC042_0995).
Subsystem: L-phenylalanine degradation VI (Stickland reaction)

- L-phenylalanine + 2-oxoglutarate ⇌ 3-phenyl-2-oxopropanoate + L-glutamate in the cytosol. putative fatty acid binding protein, encoded by (EC042_1019) or (EC042_4422) or (EC042_2598) or (EC042_1567) or (EC042_2531) or (EC042_0995).
Subsystem: L-phenylalanine degradation IV (mammalian, via side chain)

- 1-carboxyvinyl carboxyphosphonate → carboxyphosphinopyruvate in the cytosol. 1-carboxyvinyl carboxyphosphonate phosphorylmutase, encoded by EC042_0367.
- carboxyphosphinopyruvate + H+ → 3-(hydroxyphosphinoyl)pyruvate + CO2 in the cytosol. carboxyphosphonopyruvate carboxy-lyase, encoded by EC042_0367.
Subsystem: phosalacine biosynthesis

- 1-carboxyvinyl carboxyphosphonate → carboxyphosphinopyruvate in the cytosol. 1-carboxyvinyl carboxyphosphonate phosphorylmutase, encoded by EC042_0367.
- carboxyphosphinopyruvate + H+ → 3-(hydroxyphosphinoyl)pyruvate + CO2 in the cytosol. carboxyphosphonopyruvate carboxy-lyase, encoded by EC042_0367.
Subsystem: phosphinothricin tripeptide biosynthesis

- 2 S-sulfanylglutathione + a reduced unknown two electron carrier ⇌ bisorganyltrisulfane + hydrogen sulfide + an oxidized unknown electron carrier in the cytosol. RXN-10851, no gene assigned.
Subsystem: superpathway of sulfide oxidation (Acidithiobacillus ferrooxidans)

- H2O + 1D-myo-inositol 4-monophosphate → myo-inositol + phosphate in the cytosol. inositol-1-monophosphatase, encoded by (EC042_2737) or (EC042_1078).
Subsystem: D-myo-inositol (1,4,5)-trisphosphate degradation

- H+ + salicylate + ATP → (salicyl)adenylate + diphosphate in the cytosol. yersiniabactin siderophore biosynthetic protein, encoded by EC042_2217.
- 3 S-adenosyl-L-methionine + (salicyl)adenylate + 3 L-cysteine + malonyl-CoA + 6 NADPH + 3 H+ → coenzyme A + 3 S-adenosyl-L-homocysteine + 6 NADP+ + 8 H2O + AMP + yersiniabactin in the cytosol. non-ribosomal peptide synthase (yersiniabactin siderophore biosynthetic protein), encoded by (EC042_2215) or (EC042_2217) or (EC042_2213).
Subsystem: yersiniabactin biosynthesis

- H+ + salicylate + ATP → (salicyl)adenylate + diphosphate in the cytosol. yersiniabactin siderophore biosynthetic protein, encoded by EC042_2217.
Subsystem: salicylate degradation IV

- H+ + salicylate + ATP → (salicyl)adenylate + diphosphate in the cytosol. yersiniabactin siderophore biosynthetic protein, encoded by EC042_2217.
Subsystem: pseudomonine biosynthesis

- H+ + salicylate + ATP → (salicyl)adenylate + diphosphate in the cytosol. yersiniabactin siderophore biosynthetic protein, encoded by EC042_2217.
Subsystem: pyochelin biosynthesis

- 5,6-dihydrothymine + NADP+ ⇌ thymine + NADPH + H+ in the cytosol. 5,6-Dihydrothymine:NADP+ oxidoreductase, encoded by predicted_UTI89_C2420_vs_FN554766.1.
- 5,6-dihydrothymine + H2O ⇌ 3-(carbamoylamino)-2-methylpropanoate + H+ in the cytosol. putative hydantoinase (amidohydrolase), encoded by EC042_3084.
Subsystem: thymine degradation

- benzylbenzoate + H2O ⇌ H+ + benzoate + benzyl alcohol in the cytosol. RXN-11272, encoded by EC042_3673.
Subsystem: salicortin biosynthesis

- benzylbenzoate + H2O ⇌ H+ + benzoate + benzyl alcohol in the cytosol. RXN-11272, encoded by EC042_3673.
Subsystem: benzoate biosynthesis I (CoA-dependent, beta-oxidative)

- H+ + a pimeloyl-[acp] + L-alanine → (8S)-8-amino-7-oxononanoate + CO2 + a soluble [acyl-carrier protein] in the cytosol. 8-amino-7-oxononanoate synthase, encoded by (EC042_3268) or (EC042_0859).
Subsystem: 8-amino-7-oxononanoate biosynthesis II

- H+ + a pimeloyl-[acp] + L-alanine → (8S)-8-amino-7-oxononanoate + CO2 + a soluble [acyl-carrier protein] in the cytosol. 8-amino-7-oxononanoate synthase, encoded by (EC042_3268) or (EC042_0859).
Subsystem: 8-amino-7-oxononanoate biosynthesis IV

- pyruvate + H2O + a ubiquinone → CO2 + an ubiquinol + acetate in the cytosol. pyruvate oxidase, encoded by EC042_0963.
- dioxygen [cytosol] + 5 H+ [cytosol] + 2 an ubiquinol [cytosol] → 2 H2O [cytosol] + 2 a ubiquinone [cytosol] + 5 H+ [extracellular]. cytochrome o ubiquinol oxidase, encoded by (EC042_0467) or (EC042_0466) or (EC042_0469) or (EC042_0470) or (EC042_0468).
Subsystem: pyruvate to cytochrome bo oxidase electron transfer

- pyruvate + H2O + a ubiquinone → CO2 + an ubiquinol + acetate in the cytosol. pyruvate oxidase, encoded by EC042_0963.
- 2 an ubiquinol [cytosol] + dioxygen [cytosol] + 4 H+ [cytosol] → 2 a ubiquinone [cytosol] + 4 H+ [extracellular] + 2 H2O [cytosol]. cytochrome bd-II oxidase, encoded by (EC042_0759) or (EC042_1063) or (EC042_3518) or (EC042_1064) or (EC042_0760).
Subsystem: pyruvate to cytochrome bd oxidase electron transfer

- L-cysteate + 2-oxoglutarate ⇌ 3-sulfopyruvate + L-glutamate in the cytosol. aspartate aminotransferase, encoded by (EC042_1567) or (EC042_1019) or (EC042_2531) or (EC042_2598).
Subsystem: sulfolactate degradation III

- L-cysteate + 2-oxoglutarate ⇌ 3-sulfopyruvate + L-glutamate in the cytosol. aspartate aminotransferase, encoded by (EC042_1567) or (EC042_1019) or (EC042_2531) or (EC042_2598).
Subsystem: coenzyme M biosynthesis II

- L-cysteate + 2-oxoglutarate ⇌ 3-sulfopyruvate + L-glutamate in the cytosol. aspartate aminotransferase, encoded by (EC042_1567) or (EC042_1019) or (EC042_2531) or (EC042_2598).
Subsystem: (R)-cysteate degradation

- UDP-α-D-glucose + di-trans,octa-cis-undecaprenyl phosphate → UMP + α-D-Glc-PP-Und in the cytosol. putative colanic biosynthesis UDP-glucose lipid carrier transferase, encoded by EC042_2284.
Subsystem: acetan biosynthesis

- UDP-α-D-glucose + di-trans,octa-cis-undecaprenyl phosphate → UMP + α-D-Glc-PP-Und in the cytosol. putative colanic biosynthesis UDP-glucose lipid carrier transferase, encoded by EC042_2284.
Subsystem: xanthan biosynthesis

- a reduced hydrogenase 3 + H+ → H2 + an oxidized hydrogenase 3 in the cytosol. hydrogenase, encoded by (EC042_2917) or (EC042_2913) or (EC042_2918) or (EC042_2916) or (EC042_2914) or (EC042_2915).
Subsystem: hydrogen production V

- a plastoquinone + NAD(P)H + H+ ⇌ a plastoquinol + NAD(P)+ in the cytosol. NAD(P)H dehydrogenase (plastoquinone), encoded by EC042_3313.
Subsystem: superpathway of photosynthetic hydrogen production

- 6-amino-6-deoxyfutalosine + H2O → dehypoxanthine futalosine + adenine in the cytosol. 6-amino-6-deoxyfutalosine hydrolase, encoded by EC042_0159.
Subsystem: 1,4-dihydroxy-6-naphthoate biosynthesis II

- S-adenosyl-L-methionine + a guanine10 in tRNA → an N2-methylguanine10 in tRNA + S-adenosyl-L-homocysteine + H+ in the cytosol. tRNA (guanosine-2'-O)-methyltransferase, encoded by EC042_3984.
- S-adenosyl-L-methionine + guanine37 in tRNAPhe → an N1-methylguanine37 in tRNAPhe + S-adenosyl-L-homocysteine + H+ in the cytosol. tRNA (guanine-N(1)-)-methyltransferase, encoded by EC042_2807.
Subsystem: tRNA methylation (yeast)

- a glucan + maltotriose ⇌ a glucan + D-glucopyranose in the cytosol. 4-alpha-glucanotransferase, encoded by EC042_3677.
Subsystem: starch degradation II

- FMN + NADPH + 2 H+ → FMNH2 + NADP+ in the cytosol. putative flavin reductase (pyrimidine utilization protein F), encoded by (EC042_1591) or (EC042_1028) or (EC042_1082) or (EC042_4070) or (EC042_4222) or (EC042_2959).
- an alkylsulfonate + FMNH2 + dioxygen → an aldehyde + sulfite + H2O + FMN + 2 H+ in the cytosol. alkanesulfonate monooxygenase, encoded by EC042_1026.
Subsystem: two-component alkanesulfonate monooxygenase

- 2-(2-carboxy-4-methylthiazol-5-yl)ethyl phosphate + 4-amino-2-methyl-5-(diphosphooxymethyl)pyrimidine + 2 H+ → thiamine phosphate + CO2 + diphosphate in the cytosol. thiamine-phosphate pyrophosphorylase, encoded by EC042_4360.
- thiamine phosphate + ATP → thiamine diphosphate + ADP in the cytosol. thiamine-monophosphate kinase, encoded by EC042_0452.
Subsystem: thiamine diphosphate biosynthesis II (Bacillus)

- 2-(2-carboxy-4-methylthiazol-5-yl)ethyl phosphate + 4-amino-2-methyl-5-(diphosphooxymethyl)pyrimidine + 2 H+ → thiamine phosphate + CO2 + diphosphate in the cytosol. thiamine-phosphate pyrophosphorylase, encoded by EC042_4360.
Subsystem: thiamine diphosphate biosynthesis III (Staphylococcus)

- 2-[(2R,5Z)-2-carboxy-4-methylthiazol-5(2H)-ylidene]ethyl phosphate + 4-amino-2-methyl-5-(diphosphooxymethyl)pyrimidine + 2 H+ → thiamine phosphate + CO2 + diphosphate in the cytosol. thiamin phosphate synthase, encoded by EC042_4360.
- thiamine phosphate + ATP → thiamine diphosphate + ADP in the cytosol. thiamine-monophosphate kinase, encoded by EC042_0452.
Subsystem: thiamine diphosphate biosynthesis I (E. coli)

- ATP + H+ + selenate → adenosine 5'-phosphoselenate + diphosphate in the cytosol. Sulfate adenylyltransferase, encoded by (EC042_2946) or (EC042_2945).
- 4 glutathione + selenite + 2 H+ → 3 H2O + glutathione disulfide + selenodiglutathione in the cytosol. Painter reaction, no gene assigned.
Subsystem: selenate reduction

- NADH + H2O → (S)-NADHX in the cytosol. RXN-12753, no gene assigned.
- NADH + H2O → (R)-NADHX in the cytosol. RXN-12754, no gene assigned.
Subsystem: NADH repair

- NADH + H2O → (S)-NADHX in the cytosol. RXN-12753, no gene assigned.
- NADH + H2O → (R)-NADHX in the cytosol. RXN-12754, no gene assigned.
Subsystem: NADH repair (prokaryotes)

- an octanoyl-[acp] + [glycine cleavage system lipoyl-carrier protein]-L-lysine → a [glycine-cleavage complex H protein] N6-octanoyl-L-lysine + a soluble [acyl-carrier protein] + H+ in the cytosol. octanoyl:GcvH transferase, encoded by EC042_0665.
- 2 a reduced ferredoxin [iron-sulfur] cluster + 2 S-adenosyl-L-methionine + a [lipoyl-carrier protein] N6-octanoyl-L-lysine + an [Fe-S] cluster scaffold protein carrying a [4Fe-4S]+2 cluster + 6 H+ → a [lipoyl-carrier protein]-N6-[(R)-dihydrolipoyl]-L-lysine + 2 5'-deoxyadenosine + 2 L-methionine + an [Fe-S] cluster scaffold protein + 2 S2- + 4 Fe2+ + 2 an oxidized ferredoxin [iron-sulfur] cluster in the cytosol. lipoic acid synthetase, encoded by EC042_0663.
Subsystem: lipoate biosynthesis and incorporation III (Bacillus)

- H+ + (R)-lipoate + ATP → [(R)-lipoyl]adenylate + diphosphate in the cytosol. lipoate-protein ligase A, encoded by EC042_4883.
- [(R)-lipoyl]adenylate + [glycine cleavage system lipoyl-carrier protein]-L-lysine → a [glycine-cleavage complex H protein] N6-[(R)-lipoyl]-L-lysine + AMP + 2 H+ in the cytosol. lipoate-protein ligase A, encoded by EC042_4883.
Subsystem: lipoate salvage II

- 4-acetoxyphenol + H2O → hydroquinone + acetate + H+ in the cytosol. aryl-ester hydrolase, encoded by EC042_3673.
Subsystem: 4-hydroxyacetophenone degradation

- UDP-N-acetyl-α-D-glucosamine → UDP-2-acetamido-2,6-dideoxy-α-D-xylo-hex-4-ulose + H2O in the cytosol. UDP-N-acetyl-alpha-D-glucosamine hydro-lyase, encoded by (EC042_4169) or (EC042_2283) or (EC042_3273).
Subsystem: UDP-N-acetyl-alpha-D-quinovosamine biosynthesis

- UDP-N-acetyl-α-D-glucosamine → UDP-2-acetamido-2,6-dideoxy-α-D-xylo-hex-4-ulose + H2O in the cytosol. UDP-N-acetyl-alpha-D-glucosamine hydro-lyase, encoded by (EC042_4169) or (EC042_2283) or (EC042_3273).
Subsystem: 2-acetamido-4-amino-2,4,6-trideoxy-alpha-D-galactosyl-diphospho-ditrans,octacis-undecaprenol biosynthesis

- UDP-N-acetyl-α-D-glucosamine → UDP-2-acetamido-2,6-dideoxy-α-D-xylo-hex-4-ulose + H2O in the cytosol. UDP-N-acetyl-alpha-D-glucosamine hydro-lyase, encoded by (EC042_4169) or (EC042_2283) or (EC042_3273).
Subsystem: UDP-N,N'-diacetylbacillosamine biosynthesis

- UDP-N-acetyl-α-D-glucosamine → UDP-2-acetamido-2,6-dideoxy-α-D-xylo-hex-4-ulose + H2O in the cytosol. UDP-N-acetyl-alpha-D-glucosamine hydro-lyase, encoded by (EC042_4169) or (EC042_2283) or (EC042_3273).
Subsystem: UDP-N-acetyl-alpha-D-fucosamine biosynthesis

- UDP-N-acetyl-α-D-glucosamine → UDP-2-acetamido-2,6-dideoxy-α-D-xylo-hex-4-ulose + H2O in the cytosol. UDP-N-acetyl-alpha-D-glucosamine hydro-lyase, encoded by (EC042_4169) or (EC042_2283) or (EC042_3273).
Subsystem: UDP-yelosamine biosynthesis

- stearate + a soluble [acyl-carrier protein] + ATP → AMP + diphosphate + a stearoyl-[acp] in the cytosol. Aas bifunctional protein [includes: 2-acylglycerophosphoethanolamin acyltransferase; acyl [acyl-carrier-protein] synthetase, encoded by EC042_3034 and EC042_3740.
Subsystem: heptadecane biosynthesis

- an acyl-CoA + sn-glycerol 3-phosphate → a 1-acyl-sn-glycerol 3-phosphate + coenzyme A in the cytosol. glycerol-3-phosphate acyltransferase, encoded by EC042_4410.
- an acyl-CoA + a 1-acyl-sn-glycerol 3-phosphate → a 1,2-diacyl-sn-glycerol 3-phosphate + coenzyme A in the cytosol. 1-acyl-glycerol-3-phosphate acyltransferase, encoded by (EC042_4235) or (EC042_3306).
Subsystem: diacylglycerol and triacylglycerol biosynthesis

- 4a-hydroxy-N10-formyltetrahydrofolate → an N10-formyl-7,8-dihydrofolate + H2O in the cytosol. RXN-13908, encoded by EC042_0865.
- an N10-formyl-7,8-dihydrofolate + NADH + H+ → an N10-formyltetrahydrofolate + NAD+ in the cytosol. oxygen-insensitive NAD(P)H nitroreductase, encoded by (EC042_2756) or (EC042_0612).
Subsystem: L-phenylalanine degradation V

- UMP + H2O → uridine + phosphate in the cytosol. protein UshA precursor [includes: UDP-sugar hydrolase; 5'-nucleotidase], encoded by (EC042_4316) or (EC042_0520) or (EC042_0703) or (EC042_2532) or (EC042_2938) or (EC042_4870).
Subsystem: tunicamycin biosynthesis

- (indol-3-yl)acetonitrile + 2 H2O → (indol-3-yl)acetate + ammonium in the cytosol. 3-Indoleacetonitrile aminohydrolase, encoded by EC042_0661.
Subsystem: indole-3-acetate biosynthesis V (bacteria and fungi)

- (indol-3-yl)acetonitrile + 2 H2O → (indol-3-yl)acetate + ammonium in the cytosol. 3-Indoleacetonitrile aminohydrolase, encoded by EC042_0661.
Subsystem: indole glucosinolate activation (herbivore attack)